Purine synthesis in Fusobacterium nucleatum
Subsystem of Fusobacterium nucleatum subsp. vincentii 4_1_13 (gabrielatof/MCF7-Fn-MetabolicModel), a genome-scale metabolic model of Fusobacterium nucleatum. It holds 11 reactions and 9 genes.

- N6-(1,2-Dicarboxyethyl)-AMP ⇌ AMP + Fumarate in the cytoplasm. adenylsuccinate lyase (EC 4.3.2.2), encoded by 469606.3.peg.424.
- (S)-2-[5-Amino-1-(5-phospho-D-ribosyl)imidazole-4-carboxamido]succinate ⇌ 5-Amino-1-(5-Phospho-D-ribosyl)imidazole-4-carboxamide + Fumarate in the cytoplasm. adenylosuccinate lyase (EC 4.3.2.2), encoded by 469606.3.peg.424.
- 10-Formyltetrahydrofolate + 5-Amino-1-(5-Phospho-D-ribosyl)imidazole-4-carboxamide ⇌ 5-Formamido-1-(5-phospho-D-ribosyl)imidazole-4-carboxamide + 5,6,7,8-Tetrahydrofolate in the cytoplasm. Phosphoribosylaminoimidazolecarboxamide Formyltransferase (EC 2.1.2.3), encoded by 469606.3.peg.1390.
- H2O + IMP ⇌ 5-Formamido-1-(5-phospho-D-ribosyl)imidazole-4-carboxamide in the cytoplasm. IMP Cyclohydrolase (EC 2.1.2.3, 3.5.4.10), encoded by 469606.3.peg.1390.
- L-glutamine + H2O + 5-Phospho-alpha-D-ribose 1-diphosphate → L-glutamate(1-) + Diphosphate + 5-Phospho-beta-D-ribosylamine in the cytoplasm. Glutamine Phosphoribosyldiphosphate Amidotransferase (EC 2.4.2.14), encoded by 469606.3.peg.1395.
- ATP + Glycine + 5-Phospho-beta-D-ribosylamine → ADP + N1-(5-Phospho-D-ribosyl)glycinamide + H+ + phosphate in the cytoplasm. phosphoribosylglycinamide synthetase, encoded by 469606.3.peg.1389.
- 10-Formyltetrahydrofolate + N1-(5-Phospho-D-ribosyl)glycinamide → N2-Formyl-N1-(5-phospho-D-ribosyl)glycinamide + H+ + 5,6,7,8-Tetrahydrofolate in the cytoplasm. phosphoribosylglycinamide formyltransferase, irreversible, encoded by 469606.3.peg.1392.
- ATP + N2-Formyl-N1-(5-phospho-D-ribosyl)glycinamide + L-glutamine + H2O → ADP + 2-(Formamido)-N1-(5-phospho-D-ribosyl)acetamidine + L-glutamate(1-) + H+ + phosphate in the cytoplasm. Phosphoribosylformylglycinamidine Synthase (EC 6.3.5.3), encoded by 469606.3.peg.1398.
- ATP + 2-(Formamido)-N1-(5-phospho-D-ribosyl)acetamidine → ADP + 5-amino-1-(5-phospho-D-ribosyl)imidazole + 2 H+ + phosphate in the cytoplasm. phosphoribosylaminoimidazole synthase (EC 6.3.3.1), encoded by 469606.3.peg.1393.
- 5-amino-1-(5-phospho-D-ribosyl)imidazole + ATP + Bicarbonate → 5-amino-1-(5-phospho-D-ribosyl)imidazole-4-carboxylate + ADP + H+ + phosphate in the cytoplasm. Phosphoribosylaminoimidazole carboxylase, encoded by 469606.3.peg.1397.
- 5-amino-1-(5-phospho-D-ribosyl)imidazole-4-carboxylate + L-aspartate(1-) + ATP → (S)-2-[5-Amino-1-(5-phospho-D-ribosyl)imidazole-4-carboxamido]succinate + ADP + H+ + phosphate in the cytoplasm. phosphoribosylaminoimidazolesuccinocarboxamide synthase (EC 6.3.2.6), encoded by 469606.3.peg.1396.

Genes: 469606.3.peg.424, 469606.3.peg.1390, 469606.3.peg.1397, 469606.3.peg.1392, 469606.3.peg.1395, 469606.3.peg.1389, 469606.3.peg.1393, 469606.3.peg.1396, 469606.3.peg.1398